KBase model GCF_000248095.2: Pantothenate and CoA biosynthesis
Organism: Limosilactobacillus mucosae LM1
11 reactions and 6 genes.
The model file names no subsystems; reactions are grouped by the subsystem or pathway that their identifiers have in BiGG, VMH, KEGG or MetaCyc, so a group may be only a fragment of its pathway.

reaction | equation | compartment | EC | gene rule | PMID
rxn06023_c0: CoA:apo-[acyl-carrier-protein] pantetheinephosphotransferase | CoA + apo-ACP <=> Adenosine 3-5-bisphosphate + ACP | cytosol | 2.7.8.-, 2.7.8.7 | LBLM1_RS09900 | -
rxn12510_c0: ATP:pantothenate 4'-phosphotransferase | ATP + PAN <=> ADP + H+ + 4-phosphopantothenate | cytosol | 2.7.1.33 | LBLM1_RS00830 | -
rxn09177_c0: (R)-4'-Phosphopantothenate:L-cysteine ligase | CTP + L-Cysteine + 4-phosphopantothenate => PPi + CMP + 2 H+ + (R)-4'-Phosphopantothenoyl-L-cysteine | cytosol | 6.3.2.5 | LBLM1_RS03600 | -
rxn02341_c0: N-[(R)-4'-Phosphopantothenoyl]-L-cysteine carboxy-lyase | H+ + (R)-4'-Phosphopantothenoyl-L-cysteine => CO2 + Phosphopantetheine | cytosol | 4.1.1.36 | LBLM1_RS03600 | -
rxn02175_c0: ATP:pantetheine-4'-phosphate adenylyltransferase | ATP + Phosphopantetheine <=> PPi + Dephospho-CoA | cytosol | 2.7.7.3 | LBLM1_RS07740 | -
rxn00100_c0: ATP:dephospho-CoA 3'-phosphotransferase | ATP + Dephospho-CoA => ADP + CoA + H+ | cytosol | 2.7.1.24 | LBLM1_RS02740 | -
rxn12512_c0: (R)-4'-Phosphopantothenate:L-cysteine ligase | ATP + L-Cysteine + 4-phosphopantothenate => PPi + AMP + 2 H+ + (R)-4'-Phosphopantothenoyl-L-cysteine | cytosol | 6.3.2.5, 6.3.2.51 | LBLM1_RS03600 | -
rxn01790_c0: (R)-Pantoate:NADP+ 2-oxidoreductase | NADP + Pantoate <=> NADPH + H+ + 2-Dehydropantoate | cytosol | 1.1.1.169 | LBLM1_RS09315 | -
rxn02186_c0: 2,3-Dihydroxy-3-methylbutanoate:NADP+ oxidoreductase (isomerizing) | NADPH + H+ + ALCTT => NADP + 2,3-Dihydroxy-isovalerate | cytosol | 1.1.1.86 | - | -
rxn00898_c0: 2,3-Dihydroxy-3-methylbutanoate hydro-lyase | 2,3-Dihydroxy-isovalerate => H2O + 3-Methyl-2-oxobutanoate | cytosol | 4.2.1.9 | - | -
rxn00912_c0: 5,10-Methylenetetrahydrofolate:3-methyl-2-oxobutanoate hydroxymethyltransferase | H2O + 3-Methyl-2-oxobutanoate + 5-10-Methylenetetrahydrofolate => Tetrahydrofolate + 2-Dehydropantoate | cytosol | 2.1.2.11 | - | -

Genes: LBLM1_RS03600, LBLM1_RS02740, LBLM1_RS07740, LBLM1_RS09900, LBLM1_RS00830, LBLM1_RS09315